Starch and sucrose metabolism in Streptococcus pneumoniae 2070005
Subsystem of AGORA2 Streptococcus pneumoniae 2070005, a genome-scale metabolic model of Streptococcus pneumoniae 2070005, version 2.01. It holds 19 reactions and 6 genes.

1. Amylomaltase (maltotriose) (AMALT1), EC 2.4.1.25
   Maltose + maltotriose -> D-glucose + Maltotetraose  (cytosol)
   Genes: AMCSP11_RS12985
   MetaNetX MNXR94163

2. beta-glucosidase (methyl-alpha-D-glucoside) (MADGBG), EC 3.2.1.21
   H2O + alpha-Methyl-D-glucoside <-> D-glucose + methanol  (cytosol)
   Genes: AMCSP11_RS04900
   MetaNetX MNXR94312

3. beta-glucosidase (MBDGBG), EC 3.2.1.21
   H2O + beta-Methylglucoside <-> D-glucose + methanol  (cytosol)
   Genes: AMCSP11_RS04900
   MetaNetX MNXR94313

4. Amylomaltase (maltotetraose) (AMALT2), EC 2.4.1.25
   Maltose + Maltotetraose -> D-glucose + maltopentaose  (cytosol)
   Genes: AMCSP11_RS12985
   MetaNetX MNXR94164

5. Amylomaltase (maltopentaose) (AMALT3), EC 2.4.1.25
   Maltose + maltopentaose -> D-glucose + Maltohexaose  (cytosol)
   Genes: AMCSP11_RS12985
   MetaNetX MNXR94165

6. Amylomaltase (maltohexaose) (AMALT4), EC 2.4.1.25
   Maltose + Maltohexaose -> D-glucose + maltoheptaose  (cytosol)
   Genes: AMCSP11_RS12985
   MetaNetX MNXR94166

7. Maltodextrin phosphorylase (maltoheptaose) (MLTP3), EC 2.4.1.1
   maltoheptaose + phosphate <-> D-Glucose 1-phosphate + Maltohexaose  (cytosol)
   Genes: AMCSP11_RS12980
   MetaNetX MNXR39736

8. Maltodextrin phosphorylase (maltopentaose) (MLTP1), EC 2.4.1.1
   maltopentaose + phosphate <-> D-Glucose 1-phosphate + Maltotetraose  (cytosol)
   Genes: AMCSP11_RS12980
   MetaNetX MNXR83380

9. Maltodextrin phosphorylase (maltohexaose) (MLTP2), EC 2.4.1.1
   Maltohexaose + phosphate <-> D-Glucose 1-phosphate + maltopentaose  (cytosol)
   Genes: AMCSP11_RS12980
   MetaNetX MNXR39735

10. Alpha-Amylase, Extracellular (Glygn2 -> Glygn4) (AMY2e)
   glycogen, structure 2 (glycogenin-1,6-{7[1,4-Glc], 4[1,4-Glc]}) + 8 H2O -> 8 D-glucose + glycogen, structure 4 (glycogenin-1,6-{2[1,4-Glc], [1,4-Glc]})  (extracellular space)
   MetaNetX MNXR95833

11. Oligo-1, 6-Glucosidase (Glygn4 -> Glygn5), Extracellular (O16G1e)
   glycogen, structure 4 (glycogenin-1,6-{2[1,4-Glc], [1,4-Glc]}) + H2O -> D-glucose + glycogen, structure 5 (glycogenin-2[1,4-Glc])  (extracellular space)
   MetaNetX MNXR102083

12. Glucoamylase, Extracellular (Glygn5 -> Malt) (GAMYe)
   glycogen, structure 5 (glycogenin-2[1,4-Glc]) + H2O -> Tyr-194 of apo-glycogenin protein (primer for glycogen synthesis) + Maltose  (extracellular space)
   MetaNetX MNXR100033

13. 1,4-beta-D-Glucan glucohydrolase (BGLA), EC 3.2.1.21
   cellobiose + H2O -> 2 D-glucose  (cytosol)
   Genes: AMCSP11_RS04900
   MetaNetX MNXR6106

14. beta-fructofuranosidase (FFSD), EC 3.2.1.26
   H2O + Sucrose 6-phosphate -> D-Fructose + D-Glucose 6-phosphate  (cytosol)
   MetaNetX MNXR82862

15. glycogen synthase (ADPGlc) (GLCS1), EC 2.4.1.21
   ADP alpha-D-glucoside(2-) -> ADP + Glycogen + H+  (cytosol)
   Genes: AMCSP11_RS08740
   MetaNetX MNXR80378

16. glycogen phosphorylase (GLCP)
   Glycogen + phosphate -> D-Glucose 1-phosphate  (cytosol)
   Genes: AMCSP11_RS12980
   MetaNetX MNXR93939

17. Alpha-Glucosidase (MALT), EC 3.2.1.20
   H2O + Maltose -> 2 D-glucose  (cytosol)
   Genes: AMCSP11_RS05100
   KEGG R00028; MetaNetX MNXR101350

18. maltose-6-phosphate hydrolase (MALT6PH), EC 3.2.1.122
   H2O + Maltose 6-phosphate -> D-Glucose 6-phosphate + D-glucose  (cytosol)
   MetaNetX MNXR93691

19. trehalose-6-phosphate hydrolase (TRE6PH), EC 3.2.1.93
   H2O + alpha,alpha-Trehalose 6-phosphate -> D-Glucose 6-phosphate + D-glucose  (cytosol)
   Genes: AMCSP11_RS12070
   MetaNetX MNXR93690

Genes: AMCSP11_RS12985, AMCSP11_RS04900, AMCSP11_RS12980, AMCSP11_RS08740, AMCSP11_RS05100, AMCSP11_RS12070